Pathway: beta-Alanine metabolism - Aquimarina sp. AD10
KEGG pathway aqd00410
Organism: Aquimarina sp. AD10 (Prokaryotes > Bacteria > Bacteroidota > Aquimarina)
Genes are placed on KEGG's reference pathway by orthology. The organism may not use every step.
Only part of this genome's gene assignments is listed here.
Class: Metabolism > Metabolism of other amino acids

[Reactions]
* Propanoyl-CoA <=> Propenoyl-CoA. Propanoyl-CoA + Oxygen <=> Propenoyl-CoA + Hydrogen peroxide (R12356, EC 1.3.3.6). Catalysed by acyl-CoA oxidase: D1816_01010.
